One subsystem of AGORA2 Salmonella enterica subsp enterica serovar Enteritidis str 607308 19, a genome-scale metabolic model of Salmonella enterica subsp enterica serovar Enteritidis str 607308 19, version 2.01: 189 reactions and 26 genes (part 1 of 2).

1. 14-methyl-hexa-decanoyl-ACP[acyl-carrier-protein] transferase, EC 2.3.1.180
   14-methyl-hexa-decanoyl-ACP + CoA ⇌ acyl carrier protein + fa12coa,Anteiso-C17:0 CoA Anteisoheptadecanoyl-CoA  (cytosol)
   Genes: SEEE0819_RS37415

2. 2-methylbutanoyl-CoA[acyl-carrier-protein] transferase, EC 2.3.1.180
   2-methylbutanoyl-CoA(4-) + acyl carrier protein ⇌ 2-methylbutanoyl-ACP,2-methylbutyryl-ACP + CoA  (cytosol)
   Genes: SEEE0819_RS37415

3. 12-methyl-tetra-decanoyl-ACP[acyl-carrier-protein] transferase, EC 2.3.1.180
   12-methyl-tetra-decanoyl-ACP + CoA ⇌ acyl carrier protein + fa4coa,Anteiso-C15:0 CoA Anteisopentadecanoyl-CoA  (cytosol)
   Genes: SEEE0819_RS37415

4. 2-methylpropionyl-CoA[acyl-carrier-protein] transferase, EC 2.3.1.180
   acyl carrier protein + isobutyryl-CoA(4-) ⇌ 2-methylpropionyl-ACP,isobutyryl-ACP + CoA  (cytosol)
   Genes: SEEE0819_RS37415

5. 14-methyl-pentadecanoyl-ACP[acyl-carrier-protein] transferase, EC 2.3.1.180
   14-methyl-pentadecanoyl-ACP + CoA ⇌ acyl carrier protein + fa6coa,Iso-C16:0 CoA Isohexadecanoyl-CoA  (cytosol)
   Genes: SEEE0819_RS37415

6. 15-methyl-hexa-decanoyl-ACP[acyl-carrier-protein] transferase, EC 2.3.1.180
   15-methyl-hexa-decanoyl-ACP + CoA ⇌ acyl carrier protein + fa11coa, Iso-C17:0 CoA Isoheptadecanoyl-CoA  (cytosol)
   Genes: SEEE0819_RS37415

7. 13-methyl-tetra-decanoyl-ACP[acyl-carrier-protein] transferase, EC 2.3.1.180
   13-methyl-tetra-decanoyl-ACP + CoA ⇌ acyl carrier protein + fa3coa,Iso-C15:0 CoA Isopentadecanoyl-CoA  (cytosol)
   Genes: SEEE0819_RS37415

8. 12-methyl-tridecanoyl-ACP[acyl-carrier-protein] transferase, EC 2.3.1.180
   12-methyl-tridecanoyl-ACP + CoA ⇌ acyl carrier protein + fa1coa,Iso-C14:0 CoA Isotetradecanoyl-CoA  (cytosol)
   Genes: SEEE0819_RS37415

9. 3-methylbutanoyl-CoA[acyl-carrier-protein] transferase, EC 2.3.1.180
   acyl carrier protein + Isovaleryl-CoA ⇌ 3-methylbutanoyl-ACP,isovaleryl-ACP + CoA  (cytosol)
   Genes: SEEE0819_RS37415

10. hexadecanoyl-ACP[acyl-carrier-protein] transferase, EC 2.3.1.180
   CoA + Palmitoyl-ACP (n-C16:0ACP) ⇌ acyl carrier protein + Palmitoyl-CoA (n-C16:0CoA)  (cytosol)
   Genes: SEEE0819_RS37415

11. stearyl-ACP[acyl-carrier-protein] transferase, EC 2.3.1.180
   CoA + Octadecanoyl-ACP (n-C18:0ACP) ⇌ acyl carrier protein + Stearoyl-CoA (n-C18:0CoA)  (cytosol)
   Genes: SEEE0819_RS37415

12. tetradecanoyl-ACP[acyl-carrier-protein] transferase, EC 2.3.1.180
   CoA + Myristoyl-ACP (n-C14:0ACP) ⇌ acyl carrier protein + Tetradecanoyl-CoA (n-C14:0CoA)  (cytosol)
   Genes: SEEE0819_RS37415

13. myristoyl-1-acylglycerol-3-phosphate O-acyltransferase, EC 2.3.1.51
   1-tetradecanoyl-sn-glycerol 3-phosphate + Tetradecanoyl-CoA (n-C14:0CoA) → CoA + 1,2-ditetradecanoyl-sn-glycerol 3-phosphate  (cytosol)
   Genes: SEEE0819_RS31815

14. CDP-diacylglycerol synthetase (n-C14:0), EC 2.7.7.41
   CTP + H+ + 1,2-ditetradecanoyl-sn-glycerol 3-phosphate → CDP-1,2-ditetradecanoylglycerol + Diphosphate  (cytosol)
   Genes: SEEE0819_RS33695

15. CDP-Diacylglycerol pyrophostatase (n-C14:0), EC 3.6.1.26
   CDP-1,2-ditetradecanoylglycerol + H2O → CMP + 2 H+ + 1,2-ditetradecanoyl-sn-glycerol 3-phosphate  (cytosol)
   Genes: SEEE0819_RS26750

16. Phosphatidylglycerol synthase (n-C14:0), EC 2.7.8.5
   CDP-1,2-ditetradecanoylglycerol + Glycerol 3-phosphate → CMP + H+ + Phosphatidylglycerophosphate (ditetradecanoyl, n-C14:0)  (cytosol)
   Genes: SEEE0819_RS45360

17. phosphatidylglycerol phosphate phosphatase (n-C14:0), EC 3.1.3.27
   H2O + Phosphatidylglycerophosphate (ditetradecanoyl, n-C14:0) → Phosphatidylglycerol (ditetradecanoyl, n-C14:0) + phosphate  (cytosol)
   Genes: SEEE0819_RS41550 or SEEE0819_RS34770

18. myristoyl-cardiolipin synthase, EC 2.7.8.-
   2 Phosphatidylglycerol (ditetradecanoyl, n-C14:0) ⇌ cardiolipin (tetratetradecanoyl, n-C14:0) + Glycerol  (cytosol)
   Genes: SEEE0819_RS43860 or SEEE0819_RS34625

19. palmitoyl-cardiolipin synthase, EC 2.7.8.-
   2 Phosphatidylglycerol (dihexadecanoyl, n-C16:0) ⇌ cardiolipin (tetrahexadecanoyl, n-C16:0) + Glycerol  (cytosol)
   Genes: SEEE0819_RS43860 or SEEE0819_RS34625

20. stearoyl-cardiolipin synthase, EC 2.7.8.-
   2 Phosphatidylglycerol (dioctadecanoyl, n-C18:0) ⇌ cardiolipin (tetraoctadecanoyl, n-C18:0) + Glycerol  (cytosol)
   Genes: SEEE0819_RS43860 or SEEE0819_RS34625

21. anteisopentadecanoyl-cardiolipin synthase, EC 2.7.8.-
   2 Phosphatidylglycerol (12-methyl-tetradecanoyl, anteiso-C15) ⇌ cardiolipin (12-methyl-tetradecanoyl, anteiso-C15) + Glycerol  (cytosol)
   Genes: SEEE0819_RS34625 or SEEE0819_RS43860

22. anteisoheptadecanoyl-cardiolipin synthase, EC 2.7.8.-
   2 Phosphatidylglycerol (14-methyl-hexadecanoyl, anteiso-C17) ⇌ cardiolipin (14-methyl-hexadecanoyl, anteiso-C17) + Glycerol  (cytosol)
   Genes: SEEE0819_RS34625 or SEEE0819_RS43860

23. isotetradecanoyl-cardiolipin synthase, EC 2.7.8.-
   2 Phosphatidylglycerol (12-methyltridecanoyl, iso-C14) ⇌ cardiolipin (12-methyl-tridecanoyl, iso-C14) + Glycerol  (cytosol)
   Genes: SEEE0819_RS43860 or SEEE0819_RS34625

24. isopentadecanoyl-cardiolipin synthase, EC 2.7.8.-
   2 Phosphatidylglycerol (13-methyltetradecanoyl, iso-C15) ⇌ cardiolipin (13-methyl-tetradecanoyl, iso-C15) + Glycerol  (cytosol)
   Genes: SEEE0819_RS43860 or SEEE0819_RS34625

25. isohexadecanoyl-cardiolipin synthase, EC 2.7.8.-
   2 Phosphatidylglycerol (14-methylpentadecanoyl, iso-C16) ⇌ cardiolipin (14-methyl-pentadecanoyl, iso-C16) + Glycerol  (cytosol)
   Genes: SEEE0819_RS43860 or SEEE0819_RS34625

26. isoheptadecanoyl-cardiolipin synthase, EC 2.7.8.-
   2 Phosphatidylglycerol (15-methyl-hexadecanoyl, iso-C17) ⇌ cardiolipin (15-methyl-hexadecanoyl, iso-C17) + Glycerol  (cytosol)
   Genes: SEEE0819_RS34625 or SEEE0819_RS43860

27. Glycerol dehydrogenase, EC 1.1.1.6
   Glycerol + NAD+ → glycerone + H+ + NADH  (cytosol)
   Genes: SEEE0819_RS40705 or SEEE0819_RS26975 or SEEE0819_RS38615

28. Glycerol Kinase, EC 2.7.1.30
   ATP + Glycerol → ADP + Glycerol 3-phosphate + H+  (cytosol)
   Genes: SEEE0819_RS26850

29. glycerol-3-phosphate acyltransferase (C12:0), EC 2.3.1.15
   Dodecanoyl-ACP (n-C12:0ACP) + Glycerol 3-phosphate → 1-acyl-sn-glycerol 3-phosphate(2-) + acyl carrier protein  (cytosol)
   Genes: SEEE0819_RS29840 or (SEEE0819_RS37425 and SEEE0819_RS31980)

30. 1-tetradecanoyl-sn-glycerol 3-phosphate O-acyltransferase (n-C12:0), EC 2.3.1.51
   1-acyl-sn-glycerol 3-phosphate(2-) + Dodecanoyl-ACP (n-C12:0ACP) → acyl carrier protein + 1,2-didodecanoyl-sn-glycerol 3-phosphate  (cytosol)
   Genes: SEEE0819_RS31815

31. CDP-diacylglycerol synthetase (n-C12:0), EC 2.7.7.41
   CTP + H+ + 1,2-didodecanoyl-sn-glycerol 3-phosphate → CDP-1,2-didodecanoylglycerol + Diphosphate  (cytosol)
   Genes: SEEE0819_RS33695

32. CDP-Diacylglycerol pyrophostatase (n-C12:0), EC 3.6.1.26
   CDP-1,2-didodecanoylglycerol + H2O → CMP + 2 H+ + 1,2-didodecanoyl-sn-glycerol 3-phosphate  (cytosol)
   Genes: SEEE0819_RS26750

33. Phosphatidylglycerol synthase (n-C12:0), EC 2.7.8.5
   CDP-1,2-didodecanoylglycerol + Glycerol 3-phosphate → CMP + H+ + Phosphatidylglycerophosphate (didodecanoyl, n-C12:0)  (cytosol)
   Genes: SEEE0819_RS45360

34. phosphatidylglycerol phosphate phosphatase (n-C14:0), EC 3.1.3.27
   H2O + Phosphatidylglycerophosphate (didodecanoyl, n-C12:0) → Phosphatidylglycerol (didodecanoyl, n-C12:0) + phosphate  (cytosol)
   Genes: SEEE0819_RS41550 or SEEE0819_RS34770

35. Phosphatidylserine syntase (n-C12:0), EC 2.7.8.8
   CDP-1,2-didodecanoylglycerol + L-serine → CMP + H+ + phosphatidylserine (didodecanoyl, n-C12:0)  (cytosol)
   Genes: SEEE0819_RS43400

36. Phosphatidylserine decarboxylase (n-C12:0), EC 4.1.1.65
   H+ + phosphatidylserine (didodecanoyl, n-C12:0) → CO2 + phosphatidylethanolamine (didodecanoyl, n-C12:0)  (cytosol)
   Genes: SEEE0819_RS29315

37. Lysophospholipase L1 (2-acylglycerophosphotidate, n-C12:0), EC 3.1.1.5
   1-acyl-sn-glycerol 3-phosphate(2-) + H2O → laurate + Glycerol 3-phosphate + H+  (cytosol)
   Genes: SEEE0819_RS38230

38. glycerol-3-phosphate acyltransferase (C14:0), EC 2.3.1.15
   Glycerol 3-phosphate + Myristoyl-ACP (n-C14:0ACP) → 1-tetradecanoyl-sn-glycerol 3-phosphate + acyl carrier protein  (cytosol)
   Genes: SEEE0819_RS29840 or (SEEE0819_RS37425 and SEEE0819_RS31980)

39. 1-tetradecanoyl-sn-glycerol 3-phosphate O-acyltransferase (n-C14:0), EC 2.3.1.51
   1-tetradecanoyl-sn-glycerol 3-phosphate + Myristoyl-ACP (n-C14:0ACP) → acyl carrier protein + 1,2-ditetradecanoyl-sn-glycerol 3-phosphate  (cytosol)
   Genes: SEEE0819_RS31815

40. Lysophospholipase L1 (2-acylglycerophosphotidate, n-C14:0), EC 3.1.1.5
   1-tetradecanoyl-sn-glycerol 3-phosphate + H2O → Glycerol 3-phosphate + H+ + tetradecanoate (n-C14:0)  (cytosol)
   Genes: SEEE0819_RS38230

41. glycerol-3-phosphate acyltransferase (C14:1), EC 2.3.1.15
   Glycerol 3-phosphate + cis-tetradec-7-enoyl-[acyl-carrier protein] (n-C14:1) → 1-tetradec-7-enoyl-sn-glycerol 3-phosphate + acyl carrier protein  (cytosol)
   Genes: SEEE0819_RS29840 or (SEEE0819_RS31980 and SEEE0819_RS37425)

42. 1-tetradec-7-enoyl-sn-glycerol 3-phosphate O-acyltransferase (n-C14:1), EC 2.3.1.51
   1-tetradec-7-enoyl-sn-glycerol 3-phosphate + cis-tetradec-7-enoyl-[acyl-carrier protein] (n-C14:1) → acyl carrier protein + 1,2-ditetradec-7-enoyl-sn-glycerol 3-phosphate  (cytosol)
   Genes: SEEE0819_RS31815

43. CDP-diacylglycerol synthetase (n-C14:1), EC 2.7.7.41
   CTP + H+ + 1,2-ditetradec-7-enoyl-sn-glycerol 3-phosphate → CDP-1,2-ditetradec-7-enoylglycerol + Diphosphate  (cytosol)
   Genes: SEEE0819_RS33695

44. CDP-Diacylglycerol pyrophostatase (n-C14:1), EC 3.6.1.26
   CDP-1,2-ditetradec-7-enoylglycerol + H2O → CMP + 2 H+ + 1,2-ditetradec-7-enoyl-sn-glycerol 3-phosphate  (cytosol)
   Genes: SEEE0819_RS26750

45. Phosphatidylglycerol synthase (n-C14:1), EC 2.7.8.5
   CDP-1,2-ditetradec-7-enoylglycerol + Glycerol 3-phosphate → CMP + H+ + Phosphatidylglycerophosphate (ditetradec-7-enoyl, n-C14:1)  (cytosol)
   Genes: SEEE0819_RS45360

46. phosphatidylglycerol phosphate phosphatase (n-C14:1), EC 3.1.3.27
   H2O + Phosphatidylglycerophosphate (ditetradec-7-enoyl, n-C14:1) → Phosphatidylglycerol (ditetradec-7-enoyl, n-C14:1) + phosphate  (cytosol)
   Genes: SEEE0819_RS41550 or SEEE0819_RS34770

47. Phosphatidylserine syntase (n-C14:1), EC 2.7.8.8
   CDP-1,2-ditetradec-7-enoylglycerol + L-serine → CMP + H+ + phosphatidylserine (ditetradec-7-enoyl, n-C14:1)  (cytosol)
   Genes: SEEE0819_RS43400

48. Phosphatidylserine decarboxylase (n-C14:1), EC 4.1.1.65
   H+ + phosphatidylserine (ditetradec-7-enoyl, n-C14:1) → CO2 + phosphatidylethanolamine (ditetradec-7-enoyl, n-C14:1)  (cytosol)
   Genes: SEEE0819_RS29315

49. Lysophospholipase L1 (2-acylglycerophosphotidate, n-C14:1), EC 3.1.1.5
   1-tetradec-7-enoyl-sn-glycerol 3-phosphate + H2O → Glycerol 3-phosphate + H+ + tetradecenoate (n-C14:1)  (cytosol)
   Genes: SEEE0819_RS38230

50. glycerol-3-phosphate acyltransferase (C16:0), EC 2.3.1.15
   Glycerol 3-phosphate + Palmitoyl-ACP (n-C16:0ACP) → 1-hexadecanoyl-sn-glycerol 3-phosphate + acyl carrier protein  (cytosol)
   Genes: SEEE0819_RS29840 or (SEEE0819_RS31980 and SEEE0819_RS37425)

51. palmitoyl-1-acylglycerol-3-phosphate O-acyltransferase, EC 2.3.1.51
   1-hexadecanoyl-sn-glycerol 3-phosphate + Palmitoyl-CoA (n-C16:0CoA) → CoA + 1,2-dihexadecanoyl-sn-glycerol 3-phosphate  (cytosol)
   Genes: SEEE0819_RS31815

52. CDP-diacylglycerol synthetase (n-C16:0), EC 2.7.7.41
   CTP + H+ + 1,2-dihexadecanoyl-sn-glycerol 3-phosphate → CDP-1,2-dihexadecanoylglycerol + Diphosphate  (cytosol)
   Genes: SEEE0819_RS33695

53. CDP-Diacylglycerol pyrophostatase (n-C16:0), EC 3.6.1.26
   CDP-1,2-dihexadecanoylglycerol + H2O → CMP + 2 H+ + 1,2-dihexadecanoyl-sn-glycerol 3-phosphate  (cytosol)
   Genes: SEEE0819_RS26750

54. Phosphatidylglycerol synthase (n-C16:0), EC 2.7.8.5
   CDP-1,2-dihexadecanoylglycerol + Glycerol 3-phosphate → CMP + H+ + Phosphatidylglycerophosphate (dihexadecanoyl, n-C16:0)  (cytosol)
   Genes: SEEE0819_RS45360

55. phosphatidylglycerol phosphate phosphatase (n-C16:0), EC 3.1.3.27
   H2O + Phosphatidylglycerophosphate (dihexadecanoyl, n-C16:0) → Phosphatidylglycerol (dihexadecanoyl, n-C16:0) + phosphate  (cytosol)
   Genes: SEEE0819_RS41550 or SEEE0819_RS34770

56. Phosphatidylserine syntase (n-C16:0), EC 2.7.8.8
   CDP-1,2-dihexadecanoylglycerol + L-serine → CMP + H+ + phosphatidylserine (dihexadecanoyl, n-C16:0)  (cytosol)
   Genes: SEEE0819_RS43400

57. Phosphatidylserine decarboxylase (n-C16:0), EC 4.1.1.65
   H+ + phosphatidylserine (dihexadecanoyl, n-C16:0) → CO2 + phosphatidylethanolamine (dihexadecanoyl, n-C16:0)  (cytosol)
   Genes: SEEE0819_RS29315

58. 1-hexadecanoyl-sn-glycerol 3-phosphate O-acyltransferase (n-C16:0), EC 2.3.1.51
   1-hexadecanoyl-sn-glycerol 3-phosphate + Palmitoyl-ACP (n-C16:0ACP) → acyl carrier protein + 1,2-dihexadecanoyl-sn-glycerol 3-phosphate  (cytosol)
   Genes: SEEE0819_RS31815

59. Lysophospholipase L1 (2-acylglycerophosphotidate, n-C16:0), EC 3.1.1.5
   1-hexadecanoyl-sn-glycerol 3-phosphate + H2O → Glycerol 3-phosphate + H+ + Hexadecanoate (n-C16:0)  (cytosol)
   Genes: SEEE0819_RS38230

60. glycerol-3-phosphate acyltransferase (C16:1), EC 2.3.1.15
   Glycerol 3-phosphate + cis-hexadec-9-enoyl-[acyl-carrier protein] (n-C16:1) → 1-hexadec-9-enoyl-sn-glycerol 3-phosphate + acyl carrier protein  (cytosol)
   Genes: SEEE0819_RS29840 or (SEEE0819_RS37425 and SEEE0819_RS31980)

61. 1-hexadec-7-enoyl-sn-glycerol 3-phosphate O-acyltransferase (n-C16:1), EC 2.3.1.51
   1-hexadec-9-enoyl-sn-glycerol 3-phosphate + cis-hexadec-9-enoyl-[acyl-carrier protein] (n-C16:1) → acyl carrier protein + 1,2-dihexadec-9-enoyl-sn-glycerol 3-phosphate  (cytosol)
   Genes: SEEE0819_RS31815

62. CDP-diacylglycerol synthetase (n-C16:1), EC 2.7.7.41
   CTP + H+ + 1,2-dihexadec-9-enoyl-sn-glycerol 3-phosphate → CDP-1,2-dihexadec-9-enoylglycerol + Diphosphate  (cytosol)
   Genes: SEEE0819_RS33695

63. CDP-Diacylglycerol pyrophostatase (n-C16:1), EC 3.6.1.26
   CDP-1,2-dihexadec-9-enoylglycerol + H2O → CMP + 2 H+ + 1,2-dihexadec-9-enoyl-sn-glycerol 3-phosphate  (cytosol)
   Genes: SEEE0819_RS26750

64. Phosphatidylglycerol synthase (n-C16:1), EC 2.7.8.5
   CDP-1,2-dihexadec-9-enoylglycerol + Glycerol 3-phosphate → CMP + H+ + Phosphatidylglycerophosphate (dihexadec-9-enoyl, n-C16:1)  (cytosol)
   Genes: SEEE0819_RS45360

65. phosphatidylglycerol phosphate phosphatase (n-C16:1), EC 3.1.3.27
   H2O + Phosphatidylglycerophosphate (dihexadec-9-enoyl, n-C16:1) → Phosphatidylglycerol (dihexadec-9-enoyl, n-C16:1) + phosphate  (cytosol)
   Genes: SEEE0819_RS41550 or SEEE0819_RS34770

66. Phosphatidylserine syntase (n-C16:1), EC 2.7.8.8
   CDP-1,2-dihexadec-9-enoylglycerol + L-serine → CMP + H+ + phosphatidylserine (dihexadec-9-enoyl, n-C16:1)  (cytosol)
   Genes: SEEE0819_RS43400

67. Phosphatidylserine decarboxylase (n-C16:1), EC 4.1.1.65
   H+ + phosphatidylserine (dihexadec-9-enoyl, n-C16:1) → CO2 + phosphatidylethanolamine (dihexadec-9enoyl, n-C16:1)  (cytosol)
   Genes: SEEE0819_RS29315

68. Lysophospholipase L1 (2-acylglycerophosphotidate, n-C16:1), EC 3.1.1.5
   1-hexadec-9-enoyl-sn-glycerol 3-phosphate + H2O → Glycerol 3-phosphate + H+ + Hexadecenoate (n-C16:1)  (cytosol)
   Genes: SEEE0819_RS38230

69. glycerol-3-phosphate acyltransferase (C18:0), EC 2.3.1.15
   Glycerol 3-phosphate + Octadecanoyl-ACP (n-C18:0ACP) → 1-octadecanoyl-sn-glycerol 3-phosphate + acyl carrier protein  (cytosol)
   Genes: SEEE0819_RS29840 or (SEEE0819_RS31980 and SEEE0819_RS37425)

70. stearoyl-1-acylglycerol-3-phosphate O-acyltransferase, EC 2.3.1.51
   1-octadecanoyl-sn-glycerol 3-phosphate + Stearoyl-CoA (n-C18:0CoA) → CoA + 1,2-dioctadecanoyl-sn-glycerol 3-phosphate  (cytosol)
   Genes: SEEE0819_RS31815

71. CDP-diacylglycerol synthetase (n-C18:0), EC 2.7.7.41
   CTP + H+ + 1,2-dioctadecanoyl-sn-glycerol 3-phosphate → CDP-1,2-dioctadecanoylglycerol + Diphosphate  (cytosol)
   Genes: SEEE0819_RS33695

72. CDP-Diacylglycerol pyrophostatase (n-C18:0), EC 3.6.1.26
   CDP-1,2-dioctadecanoylglycerol + H2O → CMP + 2 H+ + 1,2-dioctadecanoyl-sn-glycerol 3-phosphate  (cytosol)
   Genes: SEEE0819_RS26750

73. Phosphatidylglycerol synthase (n-C18:0), EC 2.7.8.5
   CDP-1,2-dioctadecanoylglycerol + Glycerol 3-phosphate → CMP + H+ + Phosphatidylglycerophosphate (dioctadecanoyl, n-C18:0)  (cytosol)
   Genes: SEEE0819_RS45360

74. phosphatidylglycerol phosphate phosphatase (n-C18:0), EC 3.1.3.27
   H2O + Phosphatidylglycerophosphate (dioctadecanoyl, n-C18:0) → Phosphatidylglycerol (dioctadecanoyl, n-C18:0) + phosphate  (cytosol)
   Genes: SEEE0819_RS41550 or SEEE0819_RS34770

75. Phosphatidylserine syntase (n-C18:0), EC 2.7.8.8
   CDP-1,2-dioctadecanoylglycerol + L-serine → CMP + H+ + phosphatidylserine (dioctadecanoyl, n-C18:0)  (cytosol)
   Genes: SEEE0819_RS43400

76. Phosphatidylserine decarboxylase (n-C18:0), EC 4.1.1.65
   H+ + phosphatidylserine (dioctadecanoyl, n-C18:0) → CO2 + phosphatidylethanolamine (dioctadecanoyl, n-C18:0)  (cytosol)
   Genes: SEEE0819_RS29315

77. 1-octadecanoyl-sn-glycerol 3-phosphate O-acyltransferase (n-C18:0), EC 2.3.1.51
   1-octadecanoyl-sn-glycerol 3-phosphate + Octadecanoyl-ACP (n-C18:0ACP) → acyl carrier protein + 1,2-dioctadecanoyl-sn-glycerol 3-phosphate  (cytosol)
   Genes: SEEE0819_RS31815

78. Lysophospholipase L1 (2-acylglycerophosphotidate, n-C18:0), EC 3.1.1.5
   1-octadecanoyl-sn-glycerol 3-phosphate + H2O → Glycerol 3-phosphate + H+ + octadecanoate (n-C18:0)  (cytosol)
   Genes: SEEE0819_RS38230

79. glycerol-3-phosphate acyltransferase (C18:1), EC 2.3.1.15
   Glycerol 3-phosphate + cis-octadec-11-enoyl-[acyl-carrier protein] (n-C18:1) → 1-octadec-11-enoyl-sn-glycerol 3-phosphate + acyl carrier protein  (cytosol)
   Genes: SEEE0819_RS29840 or (SEEE0819_RS37425 and SEEE0819_RS31980)

80. 1-octadec-7-enoyl-sn-glycerol 3-phosphate O-acyltransferase (n-C18:1), EC 2.3.1.51
   1-octadec-11-enoyl-sn-glycerol 3-phosphate + cis-octadec-11-enoyl-[acyl-carrier protein] (n-C18:1) → acyl carrier protein + 1,2-dioctadec-11-enoyl-sn-glycerol 3-phosphate  (cytosol)
   Genes: SEEE0819_RS31815

81. CDP-diacylglycerol synthetase (n-C18:1), EC 2.7.7.41
   CTP + H+ + 1,2-dioctadec-11-enoyl-sn-glycerol 3-phosphate → CDP-1,2-dioctadec-11-enoylglycerol + Diphosphate  (cytosol)
   Genes: SEEE0819_RS33695

82. CDP-Diacylglycerol pyrophostatase (n-C18:1), EC 3.6.1.26
   CDP-1,2-dioctadec-11-enoylglycerol + H2O → CMP + 2 H+ + 1,2-dioctadec-11-enoyl-sn-glycerol 3-phosphate  (cytosol)
   Genes: SEEE0819_RS26750

83. Phosphatidylglycerol synthase (n-C18:1), EC 2.7.8.5
   CDP-1,2-dioctadec-11-enoylglycerol + Glycerol 3-phosphate → CMP + H+ + Phosphatidylglycerophosphate (dioctadec-11-enoyl, n-C18:1)  (cytosol)
   Genes: SEEE0819_RS45360

84. phosphatidylglycerol phosphate phosphatase (n-C18:1), EC 3.1.3.27
   H2O + Phosphatidylglycerophosphate (dioctadec-11-enoyl, n-C18:1) → Phosphatidylglycerol (dioctadec-11-enoyl, n-C18:1) + phosphate  (cytosol)
   Genes: SEEE0819_RS41550 or SEEE0819_RS34770

85. Phosphatidylserine syntase (n-C18:1), EC 2.7.8.8
   CDP-1,2-dioctadec-11-enoylglycerol + L-serine → CMP + H+ + phosphatidylserine (dioctadec-11-enoyl, n-C18:1)  (cytosol)
   Genes: SEEE0819_RS43400

86. Phosphatidylserine decarboxylase (n-C18:1), EC 4.1.1.65
   H+ + phosphatidylserine (dioctadec-11-enoyl, n-C18:1) → CO2 + phosphatidylethanolamine (dioctadec-11-enoyl, n-C18:1)  (cytosol)
   Genes: SEEE0819_RS29315

87. Lysophospholipase L1 (2-acylglycerophosphotidate, n-C18:1), EC 3.1.1.5
   1-octadec-11-enoyl-sn-glycerol 3-phosphate + H2O → Glycerol 3-phosphate + H+ + octadecenoate (n-C18:1)  (cytosol)
   Genes: SEEE0819_RS38230

88. anteisopentadecanoyl-glycerol-3-phosphate O-acyltransferase, EC 2.3.1.15
   fa4coa,Anteiso-C15:0 CoA Anteisopentadecanoyl-CoA + Glycerol 3-phosphate + H+ → 1-anteisopentadecanoyl-sn-glycerol 3-phosphate (12-methyl-tetradecanoyl, anteiso-C15) + CoA  (cytosol)
   Genes: SEEE0819_RS29840 or (SEEE0819_RS37425 and SEEE0819_RS31980)

89. anteisopentadecanoyl-1-acylglycerol-3-phosphate O-acyltransferase, EC 2.3.1.51
   1-anteisopentadecanoyl-sn-glycerol 3-phosphate (12-methyl-tetradecanoyl, anteiso-C15) + fa4coa,Anteiso-C15:0 CoA Anteisopentadecanoyl-CoA → CoA + H+ + 1,2-dianteisopentadecanoyl-sn-glycerol 3-phosphate (12-methyl-tetradecanoyl, anteiso-C15)  (cytosol)
   Genes: SEEE0819_RS31815

90. anteisopentadecanoyl-phosphatidate cytidylyltransferase, EC 2.7.7.41
   CTP + H+ + 1,2-dianteisopentadecanoyl-sn-glycerol 3-phosphate (12-methyl-tetradecanoyl, anteiso-C15) → CDP-1,2-dianteisopentadecanoylglycerol (12-methyl-tetradecanoyl, anteiso-C15) + Diphosphate  (cytosol)
   Genes: SEEE0819_RS33695

91. anteisopentadecanoyl-CDPdiacylglycerolsn-glycerol-3-phosphate 3-phosphatidyltransferase, EC 2.7.8.5
   CDP-1,2-dianteisopentadecanoylglycerol (12-methyl-tetradecanoyl, anteiso-C15) + Glycerol 3-phosphate → CMP + H+ + Phosphatidylglycerophosphate (12-methyl-tetradecanoyl, anteiso-C15)  (cytosol)
   Genes: SEEE0819_RS45360

92. anteisopentadecanoyl-Phosphatidylglycerophosphate phosphohydrolase, EC 3.1.3.27
   H2O + Phosphatidylglycerophosphate (12-methyl-tetradecanoyl, anteiso-C15) → Phosphatidylglycerol (12-methyl-tetradecanoyl, anteiso-C15) + phosphate  (cytosol)
   Genes: SEEE0819_RS41550 or SEEE0819_RS34770

93. anteisopentadecanoyl-CDPdiacylglycerol-serine O-phosphatidyltransferase, EC 2.7.8.8
   CDP-1,2-dianteisopentadecanoylglycerol (12-methyl-tetradecanoyl, anteiso-C15) + L-serine → CMP + H+ + Phosphatidylserine (12-methyl-tetradecanoyl, anteiso-C15)  (cytosol)
   Genes: SEEE0819_RS43400

94. anteisopentadecanoyl-phosphatidylserine decarboxylase, EC 4.1.1.65
   H+ + Phosphatidylserine (12-methyl-tetradecanoyl, anteiso-C15) → CO2 + Phosphatidylethanolamine (12-methyl-tetradecanoyl, anteiso-C15)  (cytosol)
   Genes: SEEE0819_RS29315

95. anteisoheptadecanoyl-glycerol-3-phosphate O-acyltransferase, EC 2.3.1.15
   fa12coa,Anteiso-C17:0 CoA Anteisoheptadecanoyl-CoA + Glycerol 3-phosphate → 1-anteisoheptadecanoyl-sn-glycerol 3-phosphate (14-methyl-hexadecanoyl, anteiso-C17) + CoA  (cytosol)
   Genes: SEEE0819_RS29840 or (SEEE0819_RS37425 and SEEE0819_RS31980)

96. anteisoheptadecanoyl-1-acylglycerol-3-phosphate O-acyltransferase, EC 2.3.1.51
   1-anteisoheptadecanoyl-sn-glycerol 3-phosphate (14-methyl-hexadecanoyl, anteiso-C17) + fa12coa,Anteiso-C17:0 CoA Anteisoheptadecanoyl-CoA → CoA + 1,2-dianteisoheptadecanoyl-sn-glycerol 3-phosphate (14-methyl-hexadecanoyl, anteiso-C17)  (cytosol)
   Genes: SEEE0819_RS31815

97. anteisoheptadecanoyl-phosphatidate cytidylyltransferase, EC 2.7.7.41
   CTP + H+ + 1,2-dianteisoheptadecanoyl-sn-glycerol 3-phosphate (14-methyl-hexadecanoyl, anteiso-C17) → CDP-1,2-dianteisoheptadecanoylglycerol (14-methyl-hexadecanoyl, anteiso-C17) + Diphosphate  (cytosol)
   Genes: SEEE0819_RS33695

Subsystem: Glycerophospholipid metabolism